# Cardiolipin Biosynthesis CL(a-13:0/18:2(9Z,11Z)/i-20:0/i-15:0)[rac] (SMP0406895)

Organism: Mus musculus
Category: Metabolite Pathway / Metabolic

## Summary
Cardiolipin (CL) is an important component of the inner mitochondrial membrane where it constitutes about 20% of the total lipid composition. It is essential for the optimal function of numerous enzymes that are involved in mitochondrial energy metabolism (Wikipedia). Cardiolipin biosynthesis occurs mainly in the mitochondria, but there also exists an alternative synthesis route for CDP-diacylglycerol that takes place in the endoplasmic reticulum. This second route may supplement this pathway. All membrane-localized enzymes are coloured dark green in the image. First, dihydroxyacetone phosphate (or glycerone phosphate) from glycolysis is used by the cytosolic enzyme glycerol-3-phosphate dehydrogenase [NAD(+)] to synthesize sn-glycerol 3-phosphate. Second, the mitochondrial outer membrane enzyme glycerol-3-phosphate acyltransferase esterifies an acyl-group to the sn-1 position of sn-glycerol 3-phosphate to form 1-acyl-sn-glycerol 3-phosphate (lysophosphatidic acid or LPA). Third, the enzyme 1-acyl-sn-glycerol-3-phosphate acyltransferase converts LPA into phosphatidic acid (PA or 1,2-diacyl-sn-glycerol 3-phosphate) by esterifying an acyl-group to the sn-2 position of the glycerol backbone. PA is then transferred to the inner mitochondrial membrane to continue cardiolipin synthesis. Fourth, magnesium-dependent phosphatidate cytidylyltransferase catalyzes the conversion of PA into CDP-diacylglycerol. Fifth, CDP-diacylglycerol--glycerol-3-phosphate 3-phosphatidyltransferase synthesizes phosphatidylglycerophosphate (PGP). Sixth, phosphatidylglycerophosphatase and protein-tyrosine phosphatase dephosphorylates PGP to form phosphatidylglycerol (PG). Last, cardiolipin synthase catalyzes the synthesis of cardiolipin by transferring a phosphatidyl group from a second CDP-diacylglycerol to PG. It requires a divalent metal cation cofactor.

## Reactions among these elements
1. Dihydroxyacetone phosphate + NADH => Glycerol 3-phosphate + NAD; enzyme: Glycerol-3-phosphate dehydrogenase [NAD(+)], cytoplasmic (Gpd1)
2. Anteisotridecanoyl-CoA + Glycerol 3-phosphate => Coenzyme A + LysoPA(a-13:0/0:0); enzyme: Glycerol-3-phosphate acyltransferase
3. LysoPA(a-13:0/0:0) + (9Z,11Z)-Octadecadienoyl-CoA => PA(a-13:0/18:2(9Z,11Z)) + Coenzyme A; enzyme: 1-Acyl-sn-glycerol-3-phosphate acyltransferase epsilon
4. Cytidine triphosphate + PA(a-13:0/18:2(9Z,11Z)) => Pyrophosphate + CDP-DG(a-13:0/18:2(9Z,11Z)); enzyme: Phosphatidate cytidylyltransferase 2
5. CDP-DG(a-13:0/18:2(9Z,11Z)) + Glycerol 3-phosphate => PGP(a-13:0/18:2(9Z,11Z)) + Cytidine monophosphate; enzyme: CDP-diacylglycerol--glycerol-3-phosphate 3-phosphatidyltransferase, mitochondrial

## Proteins
Glycerol-3-phosphate dehydrogenase [NAD(+)], cytoplasmic (Gpd1, P13707); Glycerol-3-phosphate dehydrogenase [NAD(+)], cytoplasmic (Gpd1, Q5DTS5); 1-Acyl-sn-glycerol-3-phosphate acyltransferase epsilon (Agpat5, Q9D1E8); 1-acyl-sn-glycerol-3-phosphate acyltransferase epsilon (Agpat5, Q8CGN6); Phosphatidate cytidylyltransferase 2 (Cds2, Q99L43); Phosphatidate cytidylyltransferase 2 (Cds2, Q6NSU1); CDP-diacylglycerol--glycerol-3-phosphate 3-phosphatidyltransferase, mitochondrial (Pgs1, Q8BHF7); CDP-diacylglycerol--glycerol-3-phosphate 3-phosphatidyltransferase, mitochondrial (Pgs1, Q8R4R7); Phosphatidylglycerophosphatase and protein-tyrosine phosphatase 1 (Ptpmt1, Q66GT5); Phosphatidylglycerophosphatase and protein-tyrosine phosphatase 1 (Ptpmt1, Q9D622); Glycerol-3-phosphate acyltransferase; Cardiolipin synthase

## Genes in the diagram
Gpam, Crls1

## Metabolites
(9Z,11Z)-Octadecadienoyl-CoA; Anteisotridecanoyl-CoA; CDP-DG(a-13:0/18:2(9Z,11Z)); CDP-DG(i-20:0/i-15:0); Coenzyme A; Cytidine monophosphate; Cytidine triphosphate; Dihydroxyacetone phosphate; Glycerol 3-phosphate; Hydrogen Ion; LysoPA(a-13:0/0:0); NAD; NADH; PA(a-13:0/18:2(9Z,11Z)); PG(16:0/16:0); PGP(a-13:0/18:2(9Z,11Z)); Phosphate; Pyrophosphate; Water

## References
PMID 3027100, PMID 3755721, PMID 3015943, PMID 1721057, PMID 16682971, PMID 16141072